Alanine, aspartate and glutamate metabolism in Azotobacter vinelandii DJ
Subsystem of KBase model GCF_000021045.1, a genome-scale metabolic model of Azotobacter vinelandii DJ. It holds 14 reactions and 21 genes.
The model file names no subsystems; reactions are grouped by the subsystem or pathway that their identifiers have in BiGG, VMH, KEGG or MetaCyc, so a group may be only a fragment of its pathway.

1. (S)-1-pyrroline-5-carboxylate:NAD+ oxidoreductase, EC 1.5.1.12
   2 H2O + NAD + 1-Pyrroline-5-carboxylate <-> NADH + L-Glutamate + H+  (cytosol)
   Genes: AVIN_RS06345
   KEGG R00707

2. L-glutamine:D-fructose-6-phosphate isomerase (deaminating), EC 2.6.1.16
   L-Glutamine + D-fructose-6-phosphate <-> L-Glutamate + D-Glucosamine phosphate  (cytosol)
   Genes: AVIN_RS23700
   KEGG R00768

3. L-Glutamate:NAD+ oxidoreductase (deaminating), EC 1.4.1.2, 1.4.1.3, 1.4.1.4
   H2O + NAD + L-Glutamate <-> NADH + NH3 + 2-Oxoglutarate + H+  (cytosol)
   Genes: AVIN_RS08630
   KEGG R00243

4. 4-Aminobutanoate:2-oxoglutarate aminotransferase, EC 2.6.1.19
   2-Oxoglutarate + GABA <-> L-Glutamate + 4-Oxobutanoate  (cytosol)
   Genes: AVIN_RS21310
   KEGG R01648

5. L-Glutamate:ammonia ligase (ADP-forming), EC 6.3.1.2
   ATP + NH3 + L-Glutamate -> ADP + Phosphate + L-Glutamine + H+  (cytosol)
   Genes: AVIN_RS22355 or AVIN_RS20920
   KEGG R00253

6. L-aspartate:L-glutamine amido-ligase (AMP-forming), EC 6.3.5.4
   H2O + ATP + L-Aspartate + L-Glutamine -> PPi + AMP + L-Glutamate + 2 H+ + L-Asparagine  (cytosol)
   Genes: AVIN_RS15885
   KEGG R00578

7. L-Aspartate:2-oxoglutarate aminotransferase, EC 2.6.1.1
   2-Oxoglutarate + L-Aspartate <-> L-Glutamate + Oxaloacetate  (cytosol)
   Genes: AVIN_RS09825 and AVIN_RS16455
   KEGG R00355

8. L-Glutamate:NADP+ oxidoreductase (transaminating), EC 1.4.1.13
   NADP + 2 L-Glutamate <-> NADPH + 2-Oxoglutarate + L-Glutamine + H+  (cytosol)
   Genes: AVIN_RS03135 and AVIN_RS20610 and AVIN_RS17230 and AVIN_RS10550 and AVIN_RS20615
   KEGG R00114

9. L-Glutamine amidohydrolase, EC 3.5.1.2, 3.5.1.38, 6.3.5.4
   H2O + L-Glutamine -> NH3 + L-Glutamate  (cytosol)
   Genes: AVIN_RS05400
   KEGG R00256

10. L-Asparagine amidohydrolase, EC 3.5.1.1, 3.5.1.38
   H2O + L-Asparagine -> NH3 + L-Aspartate  (cytosol)
   Genes: AVIN_RS03395
   KEGG R00485

11. L-Aspartic acid:oxygen oxidoreductase (deaminating), EC 1.4.3.16, 1.4.3.2
   H2O + O2 + L-Aspartate -> NH3 + H2O2 + Oxaloacetate  (cytosol)
   Genes: AVIN_RS06220
   KEGG R00357

12. L-Citrulline:L-aspartate ligase (AMP-forming), EC 6.3.4.5
   ATP + L-Aspartate + Citrulline <-> PPi + AMP + 2 H+ + L-Argininosuccinate  (cytosol)
   Genes: AVIN_RS06410
   KEGG R01954

13. 2-(Nomega-L-arginino)succinate arginine-lyase (fumarate-forming), EC 4.3.2.1
   L-Argininosuccinate <-> L-Arginine + Fumarate  (cytosol)
   Genes: AVIN_RS22550 and AVIN_RS21775
   KEGG R01086

14. L-Alanine:NAD+ oxidoreductase (deaminating), EC 1.4.1.1
   H2O + NAD + L-Alanine <-> NADH + NH3 + Pyruvate + H+  (cytosol)
   Genes: AVIN_RS02675
   KEGG R00396

Genes: AVIN_RS06220, AVIN_RS15885, AVIN_RS22550, AVIN_RS21775, AVIN_RS23700, AVIN_RS06345, AVIN_RS08630, AVIN_RS21310, AVIN_RS22355, AVIN_RS20920, AVIN_RS05400, AVIN_RS02675, AVIN_RS09825, AVIN_RS16455, AVIN_RS06410, AVIN_RS03135, AVIN_RS20610, AVIN_RS17230, AVIN_RS10550, AVIN_RS20615, AVIN_RS03395